One subsystem of Escherichia coli str. K-12 substr. MG1655 (brsynth/rpExtractSink), a genome-scale metabolic model of Escherichia coli K-12: 6 reactions and 6 genes.
The model file names no subsystems; reactions are grouped by the subsystem or pathway that their identifiers have in BiGG, VMH, KEGG or MetaCyc, so a group may be only a fragment of its pathway.

1. R1D0E6BA2, EC 2.2.1.7
   H(+) + pyruvate + D-glyceraldehyde 3-phosphate -> CO2 + 1-deoxy-D-xylulose 5-phosphate  (cytoplasm)
   Genes: DXS_ECOLI

2. R44EABFA5, EC 1.1.1.267
   H(+) + NADPH + 1-deoxy-D-xylulose 5-phosphate -> 2-C-methyl-D-erythritol 4-phosphate + NADP(+)  (cytoplasm)
   Genes: DXR_ECOLI

3. RA5E05149, EC 2.7.7.60
   H(+) + 2-C-methyl-D-erythritol 4-phosphate + CTP -> diphosphate + 4-CDP-2-C-methyl-D-erythritol  (cytoplasm)
   Genes: ISPD_ECOLI

4. R6DC5ED65, EC 2.7.1.148
   4-CDP-2-C-methyl-D-erythritol + ATP -> H(+) + 4-CDP-2-C-methyl-D-erythritol 2-phosphate + ADP  (cytoplasm)
   Genes: ISPE_ECOLI

5. R870CDBC7, EC 4.6.1.12
   4-CDP-2-C-methyl-D-erythritol 2-phosphate -> 2-C-methyl-D-erythritol 2,4-cyclic diphosphate + CMP  (cytoplasm)
   Genes: ISPF_ECOLI

6. R4D22A370, EC 5.3.3.2
   dimethylallyl diphosphate <-> isopentenyl diphosphate  (cytoplasm)
   Genes: IDI_ECOLI

Subsystem: metacyc:methylerythritol phosphate pathway II